TRUNC_100 (petemeng/metagenomics-best-practices): Fe(II) oxidation
Organism: an organism or community that the file does not name
6 reactions and 17 genes.

reaction | equation | compartment | EC | gene rule | PMID
ubiquinol---cytochrome-c reductase | 2 Cytochrome c3+ [extracellular space] + Ubiquinol-8 [extracellular space] => 2 H+ [cytosol] + 2 Cytochrome c2+ [extracellular space] + Ubiquinone-8 [extracellular space] | several | 7.1.1.8 | TRUNC_100__k141_25547_5 or TRUNC_100__k141_25547_6 | -
Ubiquinol:ferricytochrome-c oxidoreductase | 2 Cytochrome c3+ + QH2 => 2 H+ + 2 Cytochrome c2+ + Q | cytosol | 7.1.1.8 | TRUNC_100__k141_25547_5 or TRUNC_100__k141_25547_6 | -
cytochrome-c reductase (menaquinol 7: 3 protons) | H+ [cytosol] + 2 Cytochrome c3+ [cytosol] + mql7 [cytosol] <=> 2 Cytochrome c2+ [cytosol] + 3 H+ [extracellular space] + Menaquinone 7 [cytosol] | several | 7.1.1.8 | TRUNC_100__k141_25547_5 or TRUNC_100__k141_25547_6 | -
cytochrome c oxidase Complex IV | 8 H+ [cytosol] + O2 [cytosol] + 4 Cytochrome c2+ [cytosol] => 2 H2O [cytosol] + 4 Cytochrome c3+ [cytosol] + 4 H+ [extracellular space] | several | 7.1.1.9 | (TRUNC_100__k141_21507_26 or TRUNC_100__k141_29181_56) and (TRUNC_100__k141_21507_27 or TRUNC_100__k141_29181_55) | -
cytochrome-c reductase (ubiquinol8: 4 protons translocated) | 2 Cytochrome c3+ [cytosol] + Ubiquinol-8 [cytosol] => 2 Cytochrome c2+ [cytosol] + 2 H+ [extracellular space] + Ubiquinone-8 [cytosol] | several | 7.1.1.8 | TRUNC_100__k141_25547_5 or TRUNC_100__k141_25547_6 | -
NADH:ubiquinone oxidoreductase | H+ + NADH + Q => NAD + QH2 | cytosol | 1.6.5.9 | (TRUNC_100__k141_3299_48 or TRUNC_100__k141_33461_12) and TRUNC_100__k141_3299_49 and TRUNC_100__k141_3299_50 and TRUNC_100__k141_3299_51 and TRUNC_100__k141_3299_52 and TRUNC_100__k141_3299_53 and TRUNC_100__k141_33461_10 and TRUNC_100__k141_33461_4 and TRUNC_100__k141_33461_5 and TRUNC_100__k141_33461_6 | -

Genes: TRUNC_100__k141_25547_5, TRUNC_100__k141_25547_6, TRUNC_100__k141_3299_48, TRUNC_100__k141_33461_12, TRUNC_100__k141_3299_49, TRUNC_100__k141_3299_50, TRUNC_100__k141_3299_51, TRUNC_100__k141_3299_52, TRUNC_100__k141_3299_53, TRUNC_100__k141_33461_10, TRUNC_100__k141_33461_4, TRUNC_100__k141_33461_5, TRUNC_100__k141_33461_6, TRUNC_100__k141_21507_26, TRUNC_100__k141_29181_56, TRUNC_100__k141_21507_27, TRUNC_100__k141_29181_55